One subsystem of P1_C1 (Mvgnu/glyclact), a genome-scale metabolic model of an organism or community that the file does not name: 50 reactions and 37 genes.
The model file names no subsystems; reactions are grouped by the subsystem or pathway that their identifiers have in BiGG, VMH, KEGG or MetaCyc, so a group may be only a fragment of its pathway.

1. 3-hydroxyacyl-[acyl-carrier-protein] dehydratase (n-C8:0), EC 2.3.1.-, 2.3.1.85, 2.3.1.86, 4.2.1.58, 4.2.1.59, 4.2.1.61
   (R)-3-Hydroxyoctanoyl-[acyl-carrier protein] => H2O + Trans-Oct-2-enoyl-[acyl-carrier protein]  (cytosol)
   Genes: PJILOCCA_00562 or PJILOCCA_03433
   KEGG R04537; MetaNetX MNXR94888

2. Enoyl-[acyl-carrier-protein] reductase (NADH) (n-C8:0), EC 2.3.1.-
   H+ + NADH + Trans-Oct-2-enoyl-[acyl-carrier protein] => NAD+ + Octanoyl-ACP (n-C8:0ACP)  (cytosol)
   Genes: PJILOCCA_02649
   MetaNetX MNXR97867

3. Fatty-acyl-ACP hydrolase, EC 3.1.2.21
   H2O + Octanoyl-ACP (n-C8:0ACP) => Acyl carrier protein + H+ + Octanoate (n-C8:0)  (cytosol)
   Genes: PJILOCCA_01183
   MetaNetX MNXR99125

4. Acyl-[acyl-carrier-protein] synthetase  (n-C14:1), EC 6.2.1.20
   Acyl carrier protein + ATP + Tetradecenoate (n-C14:1) => AMP + Diphosphate + Cis-tetradec-7-enoyl-[acyl-carrier protein] (n-C14:1)  (cytosol)
   Genes: PJILOCCA_02720 or (PJILOCCA_00429 and PJILOCCA_03875)
   MetaNetX MNXR95141

5. Fatty-acyl-ACP hydrolase, EC 3.1.2.14
   H2O + Cis-tetradec-7-enoyl-[acyl-carrier protein] (n-C14:1) => Acyl carrier protein + H+ + Tetradecenoate (n-C14:1)  (cytosol)
   Genes: PJILOCCA_01183
   MetaNetX MNXR99093

6. Acyl-[acyl-carrier-protein] synthetase  (n-C16:1)
   Acyl carrier protein + ATP + Hexadecenoate (n-C16:1) => AMP + Cis-hexadec-9-enoyl-[acyl-carrier protein] (n-C16:1) + Diphosphate  (cytosol)
   Genes: PJILOCCA_02720 or (PJILOCCA_00429 and PJILOCCA_03875)
   MetaNetX MNXR95143

7. Fatty-acyl-ACP hydrolase, EC 3.1.2.14
   H2O + Cis-hexadec-9-enoyl-[acyl-carrier protein] (n-C16:1) => Acyl carrier protein + H+ + Hexadecenoate (n-C16:1)  (cytosol)
   Genes: PJILOCCA_01183
   MetaNetX MNXR99103

8. Acyl-[acyl-carrier-protein] synthetase  (n-C12:0), EC 6.2.1.
   Acyl carrier protein + ATP + Dodecanoate (n-C12:0) => AMP + Dodecanoyl-ACP (n-C12:0ACP) + Diphosphate  (cytosol)
   Genes: PJILOCCA_02720 or (PJILOCCA_00429 and PJILOCCA_03875)
   MetaNetX MNXR95146

9. Fatty-acyl-ACP hydrolase, EC 3.1.2.21
   Dodecanoyl-ACP (n-C12:0ACP) + H2O => Acyl carrier protein + Dodecanoate (n-C12:0) + H+  (cytosol)
   Genes: PJILOCCA_01183
   MetaNetX MNXR99087

10. Acyl-[acyl-carrier-protein] synthetase  (n-C8:0), EC 6.2.1.
   Acyl carrier protein + ATP + Octanoate (n-C8:0) => AMP + Octanoyl-ACP (n-C8:0ACP) + Diphosphate  (cytosol)
   Genes: PJILOCCA_02720 or (PJILOCCA_00429 and PJILOCCA_03875)
   MetaNetX MNXR95148

11. Enoyl-[acyl-carrier-protein] reductase (NADPH) (n-C8:0), EC 2.3.1.86
   H+ + NADPH + Trans-Oct-2-enoyl-[acyl-carrier protein] => NADP+ + Octanoyl-ACP (n-C8:0ACP)  (cytosol)
   Genes: PJILOCCA_02649
   MetaNetX MNXR97868

12. D-alanine-D-alanine ligase (reversible), EC 6.3.2.4
   2 D-Alanine + ATP <=> ADP + D-Alanyl-D-alanine + H+ + Phosphate  (cytosol)
   Genes: PJILOCCA_01212 or PJILOCCA_03346 or PJILOCCA_03347
   Rhea 11224, 11225; KEGG R01150; MetaNetX MNXR95678

13. UDP-N-acetylmuramoyl-L-alanyl-D-glutamyl-meso-2,6-diaminopimeloyl-D-alanyl-D-alanine synthetase, EC 6.3.2.10
   D-Alanyl-D-alanine + ATP + UDP-N-acetylmuramoyl-L-alanyl-D-gamma-glutamyl-meso-2,6-diaminopimelate => ADP + H+ + Phosphate + UDP-N-acetylmuramoyl-L-alanyl-D-glutamyl-meso-2,6-diaminopimeloyl-D-alanyl-D-alanine  (cytosol)
   Genes: PJILOCCA_03340
   MetaNetX MNXR105094

14. Phospho-N-acetylmuramoyl-pentapeptide-transferase (meso-2,6-diaminopimelate), EC 2.7.8.13
   Undecaprenyl phosphate + UDP-N-acetylmuramoyl-L-alanyl-D-glutamyl-meso-2,6-diaminopimeloyl-D-alanyl-D-alanine => Undecaprenyl-diphospho-N-acetylmuramoyl-L-alanyl-D-glutamyl-meso-2,6-diaminopimeloyl-D-alanyl-D-alanine + UMP  (cytosol)
   Genes: PJILOCCA_03341
   MetaNetX MNXR102373

15. UDP-N-acetylglucosamine-N-acetylmuramyl-(pentapeptide)pyrophosphoryl-undecaprenol N-acetylglucosamine transferase, EC 2.4.1.227
   UDP-N-acetyl-D-glucosamine + Undecaprenyl-diphospho-N-acetylmuramoyl-L-alanyl-D-glutamyl-meso-2,6-diaminopimeloyl-D-alanyl-D-alanine => H+ + Undecaprenyl-diphospho-N-acetylmuramoyl-(N-acetylglucosamine)-L-ala-D-glu-meso-2,6-diaminopimeloyl-D-ala-D-ala + UDP  (cytosol)
   Genes: PJILOCCA_03344
   Rhea 31227, 31228; KEGG R05032, R06174; MetaNetX MNXR139325

16. Ethanolamine ammonia-lyase, EC 4.3.1.7
   Ethanolamine => Acetaldehyde + Ammonium  (cytosol)
   Genes: PJILOCCA_03715 or (PJILOCCA_03714 and PJILOCCA_03715)
   Rhea 15313, 15314; KEGG R00749; MetaNetX MNXR97968

17. Fatty-acid-CoA ligase (decanoate transport via vectoral Co-A coupling)
   ATP [cytosol] + CoA [cytosol] + Decanoate (n-C10:0) [periplasm] + H+ [periplasm] => AMP [cytosol] + Decanoyl-CoA (n-C10:0CoA) [cytosol] + H+ [cytosol] + Diphosphate [cytosol]
   Genes: PJILOCCA_00132 or PJILOCCA_02116
   MetaNetX MNXR99142

18. Fatty-acid-CoA ligase (dodecanoate transport via vectoral Co-A coupling)
   ATP [cytosol] + CoA [cytosol] + Dodecanoate (n-C12:0) [periplasm] + H+ [periplasm] => AMP [cytosol] + Dodecanoyl-CoA (n-C12:0CoA) [cytosol] + H+ [cytosol] + Diphosphate [cytosol]
   Genes: PJILOCCA_00132 or PJILOCCA_02116
   MetaNetX MNXR99144

19. Fatty-acid-CoA thioesterase (dodecanoate), EC 3.1.2.2
   Dodecanoyl-CoA (n-C12:0CoA) + H2O => CoA + Dodecanoate (n-C12:0) + H+  (cytosol)
   Genes: PJILOCCA_01128
   MetaNetX MNXR99128

20. Fatty-acid-CoA ligase (tetradecanoate transport via vectoral Co-A coupling)
   ATP [cytosol] + CoA [cytosol] + H+ [periplasm] + Tetradecanoate (n-C14:0) [periplasm] => AMP [cytosol] + H+ [cytosol] + Diphosphate [cytosol] + Tetradecanoyl-CoA (n-C14:0CoA) [cytosol]
   Genes: PJILOCCA_00132 or PJILOCCA_02116
   MetaNetX MNXR99147

21. Fatty-acid-CoA thioesterase (tetradecanoate), EC 3.1.2.2
   H2O + Tetradecanoyl-CoA (n-C14:0CoA) => CoA + H+ + Tetradecanoate (n-C14:0)  (cytosol)
   Genes: PJILOCCA_01128 or PJILOCCA_02613
   MetaNetX MNXR99129

22. Fatty-acid-CoA ligase (tetradecenoate transport via vectoral Co-A coupling)
   ATP [cytosol] + CoA [cytosol] + H+ [periplasm] + Tetradecenoate (n-C14:1) [periplasm] => AMP [cytosol] + H+ [cytosol] + Diphosphate [cytosol] + Tetradecenoyl-CoA (n-C14:1CoA) [cytosol]
   Genes: PJILOCCA_00132 or PJILOCCA_02116
   MetaNetX MNXR99149

23. Fatty-acid-CoA thioesterase (tetradecenoate)
   H2O + Tetradecenoyl-CoA (n-C14:1CoA) => CoA + H+ + Tetradecenoate (n-C14:1)  (cytosol)
   Genes: PJILOCCA_01128
   MetaNetX MNXR99130

24. Fatty-acid-CoA ligase (hexadecanoate transport via vectoral Co-A coupling)
   ATP [cytosol] + CoA [cytosol] + H+ [periplasm] + Hexadecanoate (n-C16:0) [periplasm] => AMP [cytosol] + H+ [cytosol] + Palmitoyl-CoA (n-C16:0CoA) [cytosol] + Diphosphate [cytosol]
   Genes: PJILOCCA_00132 or PJILOCCA_02116
   Rhea 51716, 51717; MetaNetX MNXR99155

25. Fatty-acid-CoA thioesterase (hexadecanoate), EC 3.1.2.2, 3.1.2.22
   H2O + Palmitoyl-CoA (n-C16:0CoA) => CoA + H+ + Hexadecanoate (n-C16:0)  (cytosol)
   Genes: PJILOCCA_01128 or PJILOCCA_02613
   Rhea 16645, 16646; KEGG R01274; MetaNetX MNXR99131

26. Fatty-acid-CoA ligase (hexadecenoate transport via vectoral Co-A coupling)
   ATP [cytosol] + CoA [cytosol] + H+ [periplasm] + Hexadecenoate (n-C16:1) [periplasm] => AMP [cytosol] + H+ [cytosol] + Hexadecenoyl-CoA (n-C16:1CoA) [cytosol] + Diphosphate [cytosol]
   Genes: PJILOCCA_00132 or PJILOCCA_02116
   MetaNetX MNXR99158

27. Fatty-acid-CoA thioesterase (hexadecenoate)
   H2O + Hexadecenoyl-CoA (n-C16:1CoA) => CoA + H+ + Hexadecenoate (n-C16:1)  (cytosol)
   Genes: PJILOCCA_01128 or PJILOCCA_02613
   MetaNetX MNXR99132

28. Fatty-acid-CoA ligase (octadecanoate transport via vectoral Co-A coupling)
   ATP [cytosol] + CoA [cytosol] + H+ [periplasm] + Octadecanoate (n-C18:0) [periplasm] => AMP [cytosol] + H+ [cytosol] + Diphosphate [cytosol] + Stearoyl-CoA (n-C18:0CoA) [cytosol]
   Genes: PJILOCCA_00132 or PJILOCCA_02116
   Rhea 51720, 51721; MetaNetX MNXR99167

29. Fatty-acid-CoA thioesterase (octadecanoate), EC 3.1.2.2
   H2O + Stearoyl-CoA (n-C18:0CoA) => CoA + H+ + Octadecanoate (n-C18:0)  (cytosol)
   Genes: PJILOCCA_01128
   Rhea 30139, 30140; KEGG R08174; MetaNetX MNXR99133

30. Fatty-acid-CoA ligase (octadecenoate transport via vectoral Co-A coupling)
   ATP [cytosol] + CoA [cytosol] + H+ [periplasm] + Octadecenoate (n-C18:1) [periplasm] => AMP [cytosol] + H+ [cytosol] + Octadecenoyl-CoA (n-C18:1CoA) [cytosol] + Diphosphate [cytosol]
   Genes: PJILOCCA_00132 or PJILOCCA_02116
   MetaNetX MNXR99173

31. Fatty-acid-CoA thioesterase (octadecenoate)
   H2O + Octadecenoyl-CoA (n-C18:1CoA) => CoA + H+ + Octadecenoate (n-C18:1)  (cytosol)
   Genes: PJILOCCA_01128
   MetaNetX MNXR99134

32. Fatty-acid-CoA ligase (hexanoate transport via vectoral Co-A coupling)
   ATP [cytosol] + CoA [cytosol] + H+ [periplasm] + Hexanoate (n-C6:0) [periplasm] => AMP [cytosol] + H+ [cytosol] + Hexanoyl-CoA (n-C6:0CoA) [cytosol] + Diphosphate [cytosol]
   Genes: PJILOCCA_00132 or PJILOCCA_02116
   MetaNetX MNXR99204

33. Fatty-acid-CoA thioesterase (hexanoate)
   H2O + Hexanoyl-CoA (n-C6:0CoA) => CoA + H+ + Hexanoate (n-C6:0)  (cytosol)
   Genes: PJILOCCA_01128
   MetaNetX MNXR99139

34. Fatty-acid-CoA ligase (octanoate transport via vectoral Co-A coupling)
   ATP [cytosol] + CoA [cytosol] + H+ [periplasm] + Octanoate (n-C8:0) [periplasm] => AMP [cytosol] + H+ [cytosol] + Octanoyl-CoA (n-C8:0CoA) [cytosol] + Diphosphate [cytosol]
   Genes: PJILOCCA_00132 or PJILOCCA_02116
   Rhea 51824, 51825; MetaNetX MNXR99206

35. Fatty-acid-CoA thioesterase (octanoate)
   H2O + Octanoyl-CoA (n-C8:0CoA) => CoA + H+ + Octanoate (n-C8:0)  (cytosol)
   Genes: PJILOCCA_01128
   Rhea 30143, 30144; MetaNetX MNXR99140

36. Glucosamine-1-phosphate N-acetyltransferase, EC 2.3.1.157, 2.3.1.4
   Acetyl-CoA + D-Glucosamine 1-phosphate => N-Acetyl-D-glucosamine 1-phosphate + CoA + H+  (cytosol)
   Genes: PJILOCCA_01806 or PJILOCCA_04333
   MetaNetX MNXR99841

37. UDP-N-acetylglucosamine diphosphorylase, EC 2.7.7.23
   N-Acetyl-D-glucosamine 1-phosphate + H+ + UTP => Diphosphate + UDP-N-acetyl-D-glucosamine  (cytosol)
   Genes: PJILOCCA_01806 or PJILOCCA_04333
   MetaNetX MNXR105033

38. UDP-N-acetylglucosamine 1-carboxyvinyltransferase, EC 2.5.1.7
   Phosphoenolpyruvate + UDP-N-acetyl-D-glucosamine => Phosphate + UDP-N-acetyl-3-O-(1-carboxyvinyl)-D-glucosamine  (cytosol)
   Genes: PJILOCCA_03139
   Rhea 18681, 18682; KEGG R00660; MetaNetX MNXR105032

39. UDP-N-acetylenolpyruvoylglucosamine reductase, EC 1.3.1.98
   H+ + NADPH + UDP-N-acetyl-3-O-(1-carboxyvinyl)-D-glucosamine => NADP+ + UDP-N-acetylmuramate  (cytosol)
   Genes: PJILOCCA_04792
   Rhea 12248, 12249; KEGG R03192; MetaNetX MNXR141027

40. UDP-N-acetylmuramoyl-L-alanine synthetase, EC 6.3.2.8
   L-Alanine + ATP + UDP-N-acetylmuramate => ADP + H+ + Phosphate + UDP-N-acetylmuramoyl-L-alanine  (cytosol)
   Genes: PJILOCCA_03345
   Rhea 23372, 23373; KEGG R03193; MetaNetX MNXR141024

41. UDP-N-acetylmuramoyl-L-alanyl-D-glutamate synthetase, EC 6.3.2.9
   ATP + D-Glutamate + UDP-N-acetylmuramoyl-L-alanine => ADP + H+ + Phosphate + UDP-N-acetylmuramoyl-L-alanyl-D-glutamate  (cytosol)
   Genes: PJILOCCA_03342
   Rhea 16429, 16430; KEGG R02783; MetaNetX MNXR105038

42. UDP-N-acetylmuramoyl-L-alanyl-D-glutamyl-meso-2,6-diaminopimelate synthetase, EC 6.3.2.13
   Meso-2,6-Diaminoheptanedioate + ATP + UDP-N-acetylmuramoyl-L-alanyl-D-glutamate => ADP + H+ + Phosphate + UDP-N-acetylmuramoyl-L-alanyl-D-gamma-glutamyl-meso-2,6-diaminopimelate  (cytosol)
   Genes: PJILOCCA_03339
   MetaNetX MNXR105013

43. UTP-glucose-1-phosphate uridylyltransferase (irreversible), EC 2.7.7.64, 2.7.7.9
   D-Glucose 1-phosphate + H+ + UTP => Diphosphate + UDPglucose  (cytosol)
   Genes: PJILOCCA_02597 or (PJILOCCA_02597 and PJILOCCA_04776)
   Rhea 19889, 19890; KEGG R00289; MetaNetX MNXR143121

44. Glutamine-fructose-6-phosphate transaminase, EC 2.6.1.16
   D-Fructose 6-phosphate + L-Glutamine => D-Glucosamine 6-phosphate + L-Glutamate  (cytosol)
   Genes: PJILOCCA_01805
   MetaNetX MNXR100107

45. Phosphoglucosamine mutase, EC 5.4.2.10
   D-Glucosamine 1-phosphate <=> D-Glucosamine 6-phosphate  (cytosol)
   Genes: PJILOCCA_03125
   Rhea 23424, 23425; KEGG R02060; MetaNetX MNXR102526

46. Glutamate racemase, EC 5.1.1.3
   D-Glutamate <=> L-Glutamate  (cytosol)
   Genes: PJILOCCA_04312
   Rhea 12813, 12814; KEGG R00260; MetaNetX MNXR100288

47. Undecaprenyl-diphosphatase
   H2O + Undecaprenyl diphosphate => H+ + Phosphate + Undecaprenyl phosphate  (cytosol)
   Genes: PJILOCCA_00699 or PJILOCCA_02638 or PJILOCCA_02989
   Rhea 17069, 17070; MetaNetX MNXR105042

48. GDP-mannose mannosyl hydrolase
   GDP-D-mannose + H2O => GDP + H+ + D-Mannose  (cytosol)
   Genes: PJILOCCA_02588
   Rhea 28102, 28103; MetaNetX MNXR100091

49. GDP-mannose phyrophosphatase, EC 3.6.1.-, 3.6.1.21
   GDP-D-mannose + H2O => GMP + 2 H+ + D-Mannose 1-phosphate  (cytosol)
   Genes: PJILOCCA_03731
   Rhea 27978, 27979; KEGG R00881; MetaNetX MNXR100092

50. Mannose-1-phosphate guanylyltransferase (GDP), EC 2.7.7.22
   GDP + H+ + D-Mannose 1-phosphate => GDP-D-mannose + Phosphate  (cytosol)
   Genes: PJILOCCA_02590
   Rhea 12905, 12906; KEGG R00883; MetaNetX MNXR101376

Subsystem: Cell Envelope Biosynthesis